KBase model GCF_001456215.1: Amino sugar and nucleotide sugar metabolism
Organism: Staphylococcus aureus
14 reactions and 18 genes.
The model file names no subsystems; reactions are grouped by the subsystem or pathway that their identifiers have in BiGG, VMH, KEGG or MetaCyc, so a group may be only a fragment of its pathway.

- Neu5Ac <=> Pyruvate + N-Acetyl-D-mannosamine in the cytosol. N-Acetylneuraminate pyruvate-lyase (N-acetyl-D-mannosamine-forming) (EC 2.7.1.59, 4.1.3.3, 4.2.1.66), encoded by NI36_RS01485.
- ATP + N-Acetyl-D-mannosamine <=> ADP + H+ + N-Acetylmannosamine 6-phosphate in the cytosol. ATP:N-acyl-D-mannosamine 6-phosphotransferase (EC 2.7.1.60), encoded by NI36_RS01490.
- N-Acetyl-D-glucosamine 6-phosphate <=> N-Acetylmannosamine 6-phosphate in the cytosol. N-Acetyl-D-glucosamine 6-phosphate 2-epimerase (EC 5.1.3.9), encoded by NI36_RS01500.
- H2O + N-Acetyl-D-glucosamine 6-phosphate <=> Acetate + D-Glucosamine phosphate in the cytosol. N-Acetyl-D-glucosamine-6-phosphate amidohydrolase (EC 3.5.1.25), encoded by NI36_RS03520.
- H2O + D-Glucosamine phosphate => NH3 + D-fructose-6-phosphate in the cytosol. D-glucosamine-6-phosphate aminohydrolase (ketol isomerizing) (EC 3.5.99.6), encoded by NI36_RS02835.
- D-Glucosamine1-phosphate <=> D-Glucosamine phosphate in the cytosol. D-Glucosamine 1-phosphate 1,6-phosphomutase (EC 5.4.2.10), encoded by NI36_RS10585 and NI36_RS12350.
- NADP + UDP-MurNAc <=> NADPH + H+ + UDP-N-acetylglucosamine enolpyruvate in the cytosol. UDP-N-acetylmuramate:NADP+ oxidoreductase (EC 1.1.1.158, 1.3.1.98), encoded by NI36_RS03720.
- UDP-N-acetylglucosamine + Phosphoenolpyruvate <=> Phosphate + UDP-N-acetylglucosamine enolpyruvate in the cytosol. Phosphoenolpyruvate:UDP-N-acetyl-D-glucosamine 1-carboxyvinyl-transferase (EC 2.5.1.7), encoded by NI36_RS10260 and NI36_RS10390.
- Acetyl-CoA + D-Glucosamine1-phosphate => CoA + H+ + N-Acetyl-D-glucosamine1-phosphate in the cytosol. Acetyl-CoA:D-glucosamine-1-phosphate N-acetyltransferase (EC 2.3.1.157), encoded by NI36_RS02390.
- UTP + N-Acetyl-D-glucosamine1-phosphate <=> PPi + UDP-N-acetylglucosamine in the cytosol. UTP:N-acetyl-alpha-D-glucosamine-1-phosphate uridylyltransferase (EC 2.7.7.23), encoded by NI36_RS02390 or NI36_RS10680.
- H2O + UDP-N-acetylglucosamine => UDP + N-Acetyl-D-mannosamine in the cytosol. UDP-N-acetyl-D-glucosamine 2-epimerase (EC 3.2.1.183, 5.1.3.14), encoded by NI36_RS00755 and NI36_RS10325 and NI36_RS00710.
- UDP-N-acetylglucosamine <=> UDP-N-acetyl-D-galactosamine in the cytosol. UDP-N-acetyl-D-glucosamine 4-epimerase (EC 5.1.3.2, 5.1.3.7), encoded by NI36_RS00745 and NI36_RS00570.
- UDP-N-acetylglucosamine <=> UDP-N-acetyl-D-mannosamine in the cytosol. UDP-N-acetyl-D-glucosamine 2-epimerase (EC 5.1.3.14), encoded by NI36_RS00755 and NI36_RS10325 and NI36_RS00710.
- H2O + 2 NAD + UDP-N-acetyl-D-mannosamine <=> 2 NADH + 3 H+ + UDP-N-acetyl-D-mannosaminouronate in the cytosol. UDP-N-acetyl-D-mannosamine:NAD+ 1-oxidoreductase (EC 1.1.1.-, 1.1.1.336), encoded by NI36_RS00750.